A KEGG organism pathway
Organism: Acinetobacter sp. LUNF3 (Prokaryotes > Bacteria > other Gammaproteobacteria > Acinetobacter)
Projected from a reference pathway through KEGG orthologs, so not all of it need apply to this organism.
Only part of this genome's gene assignments is listed here.

[Reactions]
* Pyruvate + Thiamin diphosphate => 2-(alpha-Hydroxyethyl)thiamine diphosphate. Pyruvate + Thiamin diphosphate <=> 2-(alpha-Hydroxyethyl)thiamine diphosphate + CO2 (R00014, EC 1.2.4.1). Catalysed by pyruvate dehydrogenase E1 component: aceE (MN200_15405).
* 2-(alpha-Hydroxyethyl)thiamine diphosphate + Enzyme N6-(lipoyl)lysine <=> [Dihydrolipoyllysine-residue acetyltransferase] S-acetyldihydrolipoyllysine + Thiamin diphosphate (R03270, EC 1.2.4.1). Catalysed by pyruvate dehydrogenase E1 component: aceE.
* Enzyme N6-(dihydrolipoyl)lysine <=> Enzyme N6-(lipoyl)lysine. Enzyme N6-(dihydrolipoyl)lysine + NAD+ <=> Enzyme N6-(lipoyl)lysine + NADH + H+ (R07618, EC 1.8.1.4). Catalysed by dihydrolipoyl dehydrogenase: MN200_13775.
* Phosphoenolpyruvate => Oxaloacetate. Orthophosphate + Oxaloacetate <=> H2O + Phosphoenolpyruvate + CO2 (R00345, EC 4.1.1.31). Catalysed by phosphoenolpyruvate carboxylase: ppc (MN200_15880).
* Acetyl-CoA <=> Acetyl phosphate. Acetyl-CoA + Orthophosphate <=> CoA + Acetyl phosphate (R00230, EC 2.3.1.8). Catalysed by phosphate acetyltransferase: pta (MN200_02725).
* Acetyl-CoA => Acetoacetyl-CoA. 2 Acetyl-CoA <=> CoA + Acetoacetyl-CoA (R00238, EC 2.3.1.9). Catalysed by acetyl-CoA C-acetyltransferase: MN200_13010.
* Acetyl-CoA => Malonyl-CoA. ATP + Acetyl-CoA + HCO3- <=> ADP + Orthophosphate + Malonyl-CoA (R00742, EC 6.4.1.2). Catalysed by acetyl-CoA carboxylase, biotin carboxylase subunit: accC (MN200_08525); acetyl-CoA carboxylase carboxyl transferase subunit beta: accD (MN200_13265); acetyl-CoA carboxylase biotin carboxyl carrier protein: accB (MN200_08520).
* Acetyl-CoA => alpha-Isopropylmalate. alpha-Isopropylmalate + CoA <=> Acetyl-CoA + 3-Methyl-2-oxobutanoic acid + H2O (R01213, EC 2.3.3.13). Catalysed by 2-isopropylmalate synthase: leuA (MN200_02645).
* Pyruvate <=> (R)-Lactate. (R)-Lactate + Quinone <=> Pyruvate + Hydroquinone (R11591, EC 1.1.5.12). Catalysed by D-lactate dehydrogenase (quinone): dld (MN200_05890).
* (R)-Lactate <=> Pyruvate. (R)-Lactate + NAD+ <=> Pyruvate + NADH + H+ (R00704, EC 1.1.1.28). Catalysed by D-lactate dehydrogenase (quinone): dld.
* Oxaloacetate <=> Phosphoenolpyruvate. GTP + Oxaloacetate <=> GDP + Phosphoenolpyruvate + CO2 (R00431, EC 4.1.1.32). Catalysed by phosphoenolpyruvate carboxykinase (GTP): MN200_05375.
* Oxaloacetate <=> Phosphoenolpyruvate. ITP + Oxaloacetate <=> IDP + Phosphoenolpyruvate + CO2 (R00726, EC 4.1.1.32). Catalysed by phosphoenolpyruvate carboxykinase (GTP): MN200_05375.
* (S)-Malate <=> Fumarate. (S)-Malate <=> Fumarate + H2O (R01082, EC 4.2.1.2). Catalysed by fumarate hydratase, class II: fumC (MN200_08770).
* (S)-Malate <=> Oxaloacetate. (S)-Malate + FAD <=> Oxaloacetate + FADH2 (R01257, EC 1.1.5.4). Catalysed by malate dehydrogenase (quinone): mqo (MN200_09565).
* (S)-Lactate => Pyruvate. (S)-Lactate + 2 Ferricytochrome c <=> Pyruvate + 2 Ferrocytochrome c + 2 H+ (R00196, EC 1.1.2.3). Catalysed by L-lactate dehydrogenase (cytochrome): lldD (MN200_05885).
* (R)-S-Lactoylglutathione <=> Methylglyoxal. (R)-S-Lactoylglutathione <=> Glutathione + Methylglyoxal (R02530, EC 4.4.1.5). Catalysed by lactoylglutathione lyase: gloA (MN200_06880).

This pathway is Pyruvate metabolism - Acinetobacter sp. LUNF3.
KEGG pathway acif00620
Class: Metabolism > Carbohydrate metabolism

[Modules complete in this genome]
* Phosphate acetyltransferase-acetate kinase pathway, acetyl-CoA => acetate (M00579)
